Pyruvate metabolism in Bacteroides plebeius M12, DSM 17135
Subsystem of AGORA 1.03 Bacteroides plebeius M12, DSM 17135, a genome-scale metabolic model of Bacteroides plebeius M12, DSM 17135. It holds 11 reactions and 14 genes.

- acetate + ATP <=> Acetyl phosphate + ADP in the cytosol. acetate kinase (EC 2.7.2.1, 2.7.2.15), encoded by 484018.6.peg.205.
- Acetyl-CoA + phosphate <=> Acetyl phosphate + CoA in the cytosol. phosphotransacetylase (EC 2.3.1.8), encoded by 484018.6.peg.204.
- D-Glyceraldehyde + H+ + NADH <=> Glycerol + NAD+ in the cytosol. alcohol dehydrogenase (glycerol) (EC 1.1.1.21, 1.1.1.72), encoded by 484018.6.peg.1140 or 484018.6.peg.1644 or 484018.6.peg.1664.
- butanol + NAD+ <=> Butanal + H+ + NADH in the cytosol. alcohol dehydrogenase (butanol) (EC 1.1.1, 1.1.1.-), encoded by 484018.6.peg.352 or 484018.6.peg.545.
- (R)-lactate + NAD+ <=> H+ + NADH + pyruvate in the cytosol. D-Lactate Dehydrogenase (EC 1.1.1.28), no gene assigned.
- CoA + pyruvate => Acetyl-CoA + Formate in the cytosol. pyruvate formate lyase (EC 2.3.1.54), encoded by 484018.6.peg.1801 and 484018.6.peg.1802.
- Acetyl-CoA + Carboxybiotin-carboxyl-carrier protein => Holocarboxylase (biotin covalent bound to Lys residue of apoC) + Malonyl-CoA in the cytosol. Acetyl-CoA:carbon-dioxide ligase (ADP-forming), encoded by 484018.6.peg.1839.
- Acetyl-CoA + CO2 + Reduced ferredoxin <=> CoA + Oxidized ferredoxin + H+ + pyruvate in the cytosol. Pyruvate-flavodoxin oxidoreductase (EC 1.2.7.-), encoded by 484018.6.peg.1931.
- (S)-malate(2-) + NADP+ => CO2 + NADPH + pyruvate in the cytosol. Malic Enzyme (NADP) (EC 1.1.1.40), encoded by 484018.6.peg.1761.
- Dihydroxyacetone phosphate => methylglyoxal + phosphate in the cytosol. Methylglyoxal Synthase (EC 4.2.3.3), encoded by 484018.6.peg.2902.
- Reduced glutathione + methylglyoxal => (R)-S-lactoylglutathionate(1-) in the cytosol. Lactoylglutathione Lyase (EC 4.4.1.5), encoded by 484018.6.peg.345.